One subsystem of AGORA2 Staphylococcus aureus subsp aureus M013, a genome-scale metabolic model of Staphylococcus aureus subsp aureus M013, version 2.01: 4 reactions and 4 genes.

reaction | equation | compartment | EC | gene rule | PMID
Adenine Phosphoribosyltransferase | Adenine + 5-Phospho-alpha-D-ribose 1-diphosphate -> AMP + Diphosphate | cytosol | 2.4.2.7, 2.4.2.8 | M013TW_RS08465 | -
Guanine Phosphoribosyltransferase | Guanine + 5-Phospho-alpha-D-ribose 1-diphosphate -> GMP + Diphosphate | cytosol | 2.4.2.22, 2.4.2.7, 2.4.2.8 | M013TW_RS02455 | -
Hypoxanthine Phosphoribosyltransferase (Hypoxanthine) | Hypoxanthine + 5-Phospho-alpha-D-ribose 1-diphosphate -> IMP + Diphosphate | cytosol | 2.4.2.8 | M013TW_RS02455 | -
uracil phosphoribosyltransferase | 5-Phospho-alpha-D-ribose 1-diphosphate + uracil -> Diphosphate + UMP | cytosol | 2.4.2.9 | M013TW_RS05815 and (M013TW_RS05815 or M013TW_RS10705) | -

Genes: M013TW_RS08465, M013TW_RS02455, M013TW_RS05815, M013TW_RS10705

Subsystem: Nucleotide salvage pathway